Path2Models BMID000000141365: Methane metabolism
Organism: Marinomonas posidonica (strain CECT 7376 / NCIMB 14433 / IVIA-Po-181)
33 reactions and 57 genes.
The model assigns no subsystems; reactions are grouped by the KEGG pathway of their KEGG reaction, so a group may be only a fragment of its pathway. Arrows are two-way because the pipeline did not curate directions.

reaction | equation | compartment | EC | gene rule | PMID
D-fructose-1,6-bisphosphate D-glyceraldehyde-3-phosphate-lyase (glycerone-phosphate-forming) | D-fructofuranose 1,6-bisphosphate(4-) <-> D-glyceraldehyde 3-phosphate + glycerone phosphate | intracellular | 4.1.2.13 | Mar181_3400 or MetaCyc_GI6N_3509_MONOMER | -
D-Fructose-1,6-bisphosphate 1-phosphohydrolase | H2O + D-fructofuranose 1,6-bisphosphate(4-) <-> beta-D-fructofuranose 6-phosphate(2-) + phosphate | intracellular | 3.1.3.11 | Mar181_3237 or MetaCyc_GI6N_3330_MONOMER | -
ATP:D-fructose-6-phosphate 1-phosphotransferase | H(+) + D-fructofuranose 1,6-bisphosphate(4-) + ADP <-> ATP + beta-D-fructofuranose 6-phosphate(2-) | intracellular | 2.7.1.11 | Mar181_3237 | -
3-Phosphoserine:2-oxoglutarate aminotransferase | 2-oxoglutarate + O-phospho-L-serine <-> 3-phospho-hydroxypyruvate + L-glutamate | intracellular | 2.6.1.52 | Mar181_1211 or MetaCyc_GI6N_1245_MONOMER | -
3-Phospho-D-glycerate:NAD+ 2-oxidoreductase | H(+) + NADH(2-) + 3-phospho-hydroxypyruvate <-> 3-phospho-D-glycerate + NAD(+) | intracellular | 1.1.1.95 | Mar181_2190 or Mar181_3394 or MetaCyc_GI6N_2268_MONOMER or MetaCyc_GI6N_3502_MONOMER | -
2-Phospho-D-glycerate 2,3-phosphomutase | 3-phospho-D-glycerate <-> 2-phospho-D-glycerate | intracellular | 5.4.2.1, 5.4.2.4 | Mar181_0096 or Mar181_2981 or MetaCyc_GI6N_96_MONOMER or MetaCyc_GI6N_2506_MONOMER or MetaCyc_GI6N_3558_MONOMER or MetaCyc_GI6N_3073_MONOMER | -
2-phospho-D-glycerate hydro-lyase (phosphoenolpyruvate-forming) | H2O + phosphoenolpyruvate <-> 2-phospho-D-glycerate | intracellular | 4.2.1.11 | Mar181_2606 or MetaCyc_GI6N_2693_MONOMER | -
ATP:(R)-glycerate 2-phosphotransferase | H(+) + 2-phospho-D-glycerate + ADP <-> D-glycerate + ATP | intracellular | 2.7.1.165, 2.7.1.31 | MetaCyc_GI6N_3649_MONOMER | -
D-Glycerate:NAD+ 2-oxidoreductase | H(+) + NADH(2-) + 3-hydroxypyruvate <-> D-glycerate + NAD(+) | intracellular | 1.1.1.26, 1.1.1.29, 1.1.1.79, 1.1.1.81 | Mar181_0940 or Mar181_1289 or Mar181_1498 or MetaCyc_GI6N_1817_MONOMER | -
S-(hydroxymethyl)glutathione dehydrogenase | H(+) + NADH(2-) + S-formylglutathionate(1-) <-> S-(hydroxymethyl)glutathione(1-) + NAD(+) | intracellular | 1.-.-.-, 1.1.1.284 | Mar181_2939 | -
S-(hydroxymethyl)glutathione synthase | formaldehyde + glutathione <-> S-(hydroxymethyl)glutathione(1-) | intracellular | 4.4.1.22 | - | -
methanol:NAD+ oxidoreductase | H(+) + NADH(2-) + formaldehyde <-> methanol + NAD(+) | intracellular | 1.1.1.244 | Mar181_2186 | -
Methanol:oxygen oxidereductase | hydrogen peroxide + formaldehyde <-> methanol + dioxygen | intracellular | 1.1.3.13 | Mar181_2186 | -
methanol:ferricytochrome-c oxidoreductase | 2 H(+) + 2 ferrocytochrome c + formaldehyde <-> methanol + 2 ferricytochrome c | intracellular | 1.1.2.7 | Mar181_2186 | -
(S)-malate:NAD+ oxidoreductase | H(+) + NADH(2-) + oxaloacetate <-> NAD(+) + (S)-malate | intracellular | 1.1.1.299, 1.1.1.37, 1.1.1.38 | MetaCyc_GI6N_40_MONOMER | -
(S)-Malate:CoA ligase (ADP-forming) | CoA + ATP + (S)-malate <-> (S)-malyl-CoA + ADP + phosphate | intracellular | 6.2.1.9 | MetaCyc_GI6N_1305_MONOMER | -
(3S)-3-carboxy-3-hydroxypropanoyl-CoA glyoxylate-lyase (acetyl-CoA-forming) | acetyl-CoA(4-) + glyoxylate <-> (S)-malyl-CoA | intracellular | 4.1.3.24 | - | -
L-glutamate:coenzyme F420-0 ligase (GDP-forming) | H(+) + F420-0(2-) + GTP + L-glutamate <-> H(+) + coenzyme F420-1(3-) + GDP(2-) + phosphate | intracellular | 6.3.2.31 | Mar181_0282 | -
L-glutamate:coenzyme F420-1 ligase (GDP-forming) | H(+) + coenzyme F420-1(3-) + GTP + L-glutamate <-> H(+) + GDP(2-) + coenzyme gamma-F420-2(4-) + phosphate | intracellular | 6.3.2.34 | Mar181_0282 | -
O-phospho-L-serine phosphohydrolase | H2O + O-phospho-L-serine <-> L-serine + phosphate | intracellular | 3.1.3.2, 3.1.3.26, 3.1.3.3, 3.1.3.8 | Mar181_2595 or MetaCyc_GI6N_2682_MONOMER | -
5,10-Methylenetetrahydrofolate:glycine hydroxymethyltransferase | (6R)-5,10-methylenetetrahydrofolate + H2O + glycine <-> L-serine + (6S)-5,6,7,8-tetrahydrofolate | intracellular | 2.1.2.1 | Mar181_1682 or Mar181_1683 or MetaCyc_GI6N_1738_MONOMER | -
5,10-methylenetetrahydromethanopterin:glycine hydroxymethyltransferase | H2O + glycine + 5,10-methylenetetrahydromethanopterin(3-) <-> L-serine + 5,6,7,8-tetrahydromethanopterin(3-) | intracellular | 2.1.2.-, 2.1.2.1 | Mar181_1682 | -
L-Serine:glyoxylate aminotransferase | L-serine + glyoxylate <-> glycine + 3-hydroxypyruvate | intracellular | 2.6.1.45 | Mar181_1682 or MetaCyc_GI6N_3195_MONOMER | -
acetyl-CoA:phosphate acetyltransferase | CoA + acetyl phosphate(2-) <-> acetyl-CoA(4-) + phosphate | intracellular | 2.3.1.8 | Mar181_1667 or MetaCyc_GI6N_1723_MONOMER | -
Acetate:CoA ligase (AMP-forming) | diphosphate(3-) + AMP + acetyl-CoA(4-) <-> CoA + acetate + ATP | intracellular | 6.2.1.1 | Mar181_1055 or MetaCyc_GI6N_1089_MONOMER | -
ATP:acetate phosphotransferase | acetyl phosphate(2-) + ADP <-> acetate + ATP | intracellular | 2.7.2.1, 2.7.2.15 | Mar181_1668 or MetaCyc_GI6N_1724_MONOMER | -
pyruvate:ferredoxin 2-oxidoreductase (CoA-acetylating) | H(+) + CO(2) + reduced ferredoxin + acetyl-CoA(4-) <-> CoA + oxidized ferredoxin + pyruvate | intracellular | 1.2.7.-, 1.2.7.1 | Mar181_0045 or Mar181_1270 or Mar181_1670 or Mar181_1671 | -
ATP:pyruvate,water phosphotransferase | H2O + pyruvate + ATP <-> 2 H(+) + AMP + phosphoenolpyruvate + phosphate | intracellular | 2.7.9.2 | Mar181_2434 or Mar181_2762 or MetaCyc_GI6N_2512_MONOMER | -
phosphate:oxaloacetate carboxy-lyase (adding phosphate;phosphoenolpyruvate-forming) | H(+) + oxaloacetate + phosphate <-> CO(2) + H2O + phosphoenolpyruvate | intracellular | 4.1.1.31 | Mar181_2648 or Mar181_0752 | -
S-Formylglutathione hydrolase | H2O + S-formylglutathionate(1-) <-> H(+) + formate + glutathione | intracellular | 3.1.2.12 | Mar181_2938 or MetaCyc_GI6N_3030_MONOMER | -
(2S)-lactyl-2-diphospho-5'-guanosine:7,8-didemethyl-8-hydroxy-5-deazariboflavin lactylphosphotransferase | H(+) + GMP(3-) + F420-0(2-) <-> 7,8-didemethyl-8-hydroxy-5-deazariboflavin + L-lactyl-2-diphospho-5'-guanosine | intracellular | 2.7.8.28 | Mar181_0280 or MetaCyc_GI6N_280_MONOMER | -
4-hydroxyphenylpyruvate:5-amino-6-(D-ribitylamino)uracil 4-hydroxybenzyltransferase | 3 H(+) + NH4(+) + 7,8-didemethyl-8-hydroxy-5-deazariboflavin + oxalate(2-) + 2 5'-deoxyadenosine + 2 L-methionine zwitterion <-> H(+) + 3-(4-hydroxyphenyl)pyruvate + 2 S-adenosyl-L-methionine + H2O + 5-amino-6-(D-ribitylamino)uracil | intracellular | 2.5.1.77 | MetaCyc_GI6N_278_MONOMER or MetaCyc_GI6N_279_MONOMER | -
GTP:2-phospho-L-lactate guanylyltransferase | H(+) + (2S)-2-phospholactate + GTP <-> diphosphate(3-) + L-lactyl-2-diphospho-5'-guanosine | intracellular | 2.7.7.68 | Mar181_0281 or MetaCyc_GI6N_281_MONOMER | -

Genes: Mar181_3400, MetaCyc_GI6N_3509_MONOMER, Mar181_2606, MetaCyc_GI6N_2693_MONOMER, Mar181_0096, Mar181_2981, MetaCyc_GI6N_96_MONOMER, MetaCyc_GI6N_2506_MONOMER, MetaCyc_GI6N_3558_MONOMER, MetaCyc_GI6N_3073_MONOMER, Mar181_3237, MetaCyc_GI6N_3330_MONOMER, Mar181_1055, MetaCyc_GI6N_1089_MONOMER, Mar181_2190, Mar181_3394, MetaCyc_GI6N_2268_MONOMER, MetaCyc_GI6N_3502_MONOMER, Mar181_1211, MetaCyc_GI6N_1245_MONOMER, Mar181_2595, MetaCyc_GI6N_2682_MONOMER, Mar181_1682, Mar181_1683, MetaCyc_GI6N_1738_MONOMER, Mar181_0940, Mar181_1289, Mar181_1498, MetaCyc_GI6N_1817_MONOMER, Mar181_1667, MetaCyc_GI6N_1723_MONOMER, Mar181_1668, MetaCyc_GI6N_1724_MONOMER, Mar181_2648, Mar181_0752, Mar181_2434, Mar181_2762, MetaCyc_GI6N_2512_MONOMER, Mar181_2938, MetaCyc_GI6N_3030_MONOMER, Mar181_2939, Mar181_0280, MetaCyc_GI6N_280_MONOMER, Mar181_0281, MetaCyc_GI6N_281_MONOMER, Mar181_0282, Mar181_2186, Mar181_0045, Mar181_1270, Mar181_1670, Mar181_1671, MetaCyc_GI6N_3195_MONOMER, MetaCyc_GI6N_278_MONOMER, MetaCyc_GI6N_279_MONOMER, MetaCyc_GI6N_1305_MONOMER, MetaCyc_GI6N_40_MONOMER, MetaCyc_GI6N_3649_MONOMER